KBase model GCF_000255535.1: genome-scale metabolic model of Rahnella aquatilis HX2

The model has 1496 reactions, 1248 metabolites and 1234 genes. Metabolites by compartment: cytosol 1096, extracellular space 152.
The model file names no subsystems; reactions are grouped by the subsystem or pathway that their identifiers have in BiGG, VMH, KEGG or MetaCyc, so a group may be only a fragment of its pathway.

Subsystems (reactions, genes):
- Reactions with no subsystem: 226, 219
- Exchange and demand reactions: 155, 0
- Glycerophospholipid metabolism: 112, 20
- Transport: 94, 131
- Purine metabolism: 68, 58
- Transport, Inner Membrane: 68, 169
- Pyrimidine metabolism: 56, 45
- Arginine and proline metabolism: 28, 31
- Glycine, serine and threonine metabolism: 26, 34
- Glycolysis / Gluconeogenesis: 24, 40
- Porphyrin and chlorophyll metabolism: 23, 19
- Cysteine and methionine metabolism: 22, 27
- Fatty acid biosynthesis: 21, 22
- Phenylalanine, tyrosine and tryptophan biosynthesis: 20, 24
- Pentose phosphate pathway: 19, 32
- Ubiquinone and other terpenoid-quinone biosynthesis: 18, 26
- Lipopolysaccharide biosynthesis: 18, 16
- Fatty acid elongation: 17, 5
- Oxidative Phosphorylation: 17, 49
- Alanine, aspartate and glutamate metabolism: 16, 31
- Histidine metabolism: 16, 16
- Folate biosynthesis: 15, 11
- Pentose and glucuronate interconversions: 15, 15
- Pyruvate metabolism: 14, 26
- Inorganic Ion Transport and Metabolism: 14, 26
- Starch and sucrose metabolism: 14, 16
- Nicotinate and nicotinamide metabolism: 14, 14
- Amino sugar and nucleotide sugar metabolism: 14, 12
- Glyoxylate and dicarboxylate metabolism: 14, 21
- Galactose metabolism: 14, 16
- Terpenoid backbone biosynthesis: 13, 9
- Pantothenate and CoA biosynthesis: 12, 12
- Vitamin B6 metabolism: 11, 10
- Citrate cycle (TCA cycle): 11, 11
- Lysine biosynthesis: 11, 13
- Lipopolysaccharide Biosynthesis / Recycling: 10, 3
- Fructose and mannose metabolism: 9, 10
- Riboflavin metabolism: 9, 6
- Valine, leucine and isoleucine biosynthesis: 9, 10
- Alternate Carbon Metabolism: 8, 11
- Peptidoglycan biosynthesis: 7, 4
- Thiamine metabolism: 7, 6
- One carbon pool by folate: 7, 5
- Valine, leucine and isoleucine degradation: 7, 6
- Propanoate metabolism: 7, 8
- Glutathione metabolism: 6, 15
- Streptomycin biosynthesis: 6, 8
- Nitrogen metabolism: 6, 11
- Ascorbate and aldarate metabolism: 6, 5
- Cofactor and Prosthetic Group Biosynthesis: 5, 6
- Glycerolipid metabolism: 5, 13
- Sulfur metabolism: 5, 6
- Benzoate degradation: 4, 6
- Lysine degradation: 4, 4
- Transport, extracellular: 4, 5
- Fatty Acid Degradation: 4, 5
- Phenylalanine metabolism: 4, 6
- beta-Alanine metabolism: 4, 6
- Methane metabolism: 3, 6
- Transport, Outer Membrane Porin: 3, 8
- D-Alanine metabolism: 3, 3
- Butanoate metabolism: 3, 5
- L-idonate degradation: 3, 2
- Citric Acid Cycle: 3, 11
- D-Glutamine and D-glutamate metabolism: 3, 4
- Naphthalene degradation: 3, 1
- Biotin metabolism: 3, 4
- Cysteine Metabolism: 2, 4
- glycerol-3-phosphate to cytochrome bo oxidase electron transfer: 2, 1
- Lipid A-core biosynthesis (E. coli K-12): 2, 3
- Taurine and hypotaurine metabolism: 2, 2
- Transport, Vacuolar: 2, 2
- Inositol phosphate metabolism: 2, 1
- Carbon fixation in photosynthetic organisms: 2, 6
- Transport, periplasmatic: 2, 7
- superpathway of chorismate metabolism: 2, 1
- adenosylcobalamin biosynthesis II (aerobic): 2, 3
- aerobic respiration I (cytochrome c): 2, 10
- long-chain fatty acid activation: 2, 4
- Valine, leucine, and isoleucine metabolism: 2, 2
- Biosynthesis of siderophore group nonribosomal peptides: 1, 1
- S-adenosyl-L-methionine cycle I: 1, 1
- superpathway of (Kdo)2-lipid A biosynthesis: 1, 1
- (aminomethyl)phosphonate degradation: 1, 1
- Polycyclic aromatic hydrocarbon degradation: 1, 1
- spermine and spermidine degradation I: 1, 1
- Purine and Pyrimidine Biosynthesis: 1, 1
- Cyanoamino acid metabolism: 1, 3
- glycerol degradation I: 1, 1
- Butirosin and neomycin biosynthesis: 1, 1
- catechol degradation to beta-ketoadipate: 1, 2
- Teichoic acid biosynthesis: 1, 1
- superpathway of phospholipid biosynthesis I (bacteria): 1, 3
- Peptidoglycan Metabolism: 1, 1
- Lipoic acid metabolism: 1, 2
- superoxide radicals degradation: 1, 1
- TCA cycle VII (acetate-producers): 1, 2
- Dioxin degradation: 1, 1
- Oxidoreduction of electron transfer metabolites: 1, 13
- rubber biosynthesis: 1, 1
- Alanine and Aspartate Metabolism: 1, 1
- heterolactic fermentation: 1, 1
- ATP biosynthesis: 1, 6
- Carbohydrates and related molecules: 1, 3
- superpathway of methylglyoxal degradation: 1, 2
- ophiobolin F biosynthesis: 1, 1
- Synthesis and degradation of ketone bodies: 1, 1
- enterobacterial common antigen biosynthesis: 1, 2
- Quinone Biosynthesis: 1, 1
- L-methionine salvage from L-homocysteine: 1, 1
- pyruvate to cytochrome bo oxidase electron transfer: 1, 1
- Methionine and cysteine metabolism: 1, 2
- Carbon fixation pathways in prokaryotes: 1, 9
- superpathway of cytosolic glycolysis (plants), pyruvate dehydrogenase and TCA cycle: 1, 2
- Channel-type facilitator: 1, 2
- trehalose biosynthesis I: 1, 1
- Nucleotide Metabolism: 1, 1
- arsenic detoxification (mammals): 1, 1
- Aminobenzoate degradation: 1, 1
- superpathway of histidine, purine, and pyrimidine biosynthesis: 1, 1
- Respiration: 1, 1
- sedoheptulose bisphosphate bypass: 1, 1
- pyruvate fermentation to ethanol II: 1, 1
- superpathway of purine nucleotides de novo biosynthesis II: 1, 1
- pentose phosphate pathway (oxidative branch) I: 1, 1
- Fatty acid activation: 1, 4
- L-leucine degradation I: 1, 0
- Lipids: 1, 0
- Fatty acid synthesis: 1, 0
- L-lysine biosynthesis I: 1, 0

Biomass reaction GramNegativeBiomass auto biomass: 35.5403 H2O + 40.1102 ATP + 0.00309647 NAD + 0.00309647 NADP + 0.00309647 CoA + 0.00309647 FAD + 0.00309647 Pyridoxal phosphate + 0.00309647 S-Adenosyl-L-methionine + 0.219088 L-Glutamate + 0.00309647 Heme + 0.00309647 Mn2+ + 0.50987 Glycine + 0.00309647 Zn2+ + 0.427934 L-Alanine + 0.135407 GTP + 0.285438 L-Lysine + 0.200831 L-Aspartate + 0.00309647 GSH + 0.00309647 Sulfate + 0.246697 L-Arginine + 0.0841036 CTP + 0.219088 L-Glutamine + 0.179456 L-Serine + 0.00309647 TPP + 0.00309647 Cu2+ + 0.127801 L-Methionine + 0.0908319 UTP + 0.00309647 Ca2+ + 0.0472019 L-Tryptophan + 0.154519 L-Phenylalanine + 0.120677 L-Tyrosine + 0.0761465 L-Cysteine + 0.00309647 Tetrahydrofolate + 0.00309647 Cl- + 0.375389 L-Leucine + 0.0153475 dATP + 0.00309647 Putrescine + 0.0792636 L-Histidine + 0.184355 L-Proline + 0.200831 L-Asparagine + 0.00309647 Co2+ + 0.352233 L-Valine + 0.211073 L-Threonine + 0.00309647 Calomide + 0.00309647 10-Formyltetrahydrofolate + 0.00309647 K+ + 0.00309647 Riboflavin + 0.0166932 dGTP + 0.00309647 Mg + 0.00309647 Spermidine + 0.241799 L-Isoleucine + 0.00309647 5-Methyltetrahydrofolate + 0.0166932 dCTP + 0.0153475 TTP + 0.00309647 Siroheme + 0.0250106 Bactoprenyl diphosphate + 0.00309647 Fe2+ + 0.00309647 fe3 + 0.00309647 ACP + 0.00309647 2-Demethylmenaquinone 8 + 0.0250106 core oligosaccharide lipid A + 0.00309647 Menaquinone 8 + 0.010648 phosphatidylethanolamine dioctadecanoyl + 0.010648 Phosphatidylglycerol dioctadecanoyl + 0.00309647 Ubiquinone-8 + 0.0250106 Peptidoglycan polymer (n subunits) + 0.010648 Diisoheptadecanoylphosphatidylethanolamine + 0.010648 Dianteisoheptadecanoylphosphatidylethanolamine + 0.010648 Diisoheptadecanoylphosphatidylglycerol + 0.010648 Dianteisoheptadecanoylphosphatidylglycerol + 0.010648 Stearoylcardiolipin (B. subtilis) + 0.010648 Isoheptadecanoylcardiolipin (B. subtilis) + 0.010648 Anteisoheptadecanoylcardiolipin (B. subtilis) + Protein biosynthesis + DNA replication + RNA transcription => 40 ADP + 39.9969 Phosphate + 0.484599 PPi + 40 H+ + 0.00309647 Dimethylbenzimidazole + 0.00309647 Cobinamide + Biomass + 0.00309647 apo-ACP + 0.0250106 Peptidoglycan polymer (n-1 subunits)